One subsystem of AGORA2 Streptococcus thermophilus LMD 9, a genome-scale metabolic model of Streptococcus thermophilus LMD 9, version 2.01: 8 reactions and 12 genes.

1. 2,2-iminodipropanoate:NAD+ oxidoreductase (L-alanine-forming)
   Alanopine + H2O + NAD+ ⇌ L-alanine + H+ + NADH + Pyruvate  (cytosol)
   Genes: WP_014621437.1

2. N-(D-1-carboxyethyl)-beta-alanine:NAD+ oxidoreductase(beta-alanine-forming)
   beta-Alanopine + H2O + NAD+ ⇌ beta-alanine + H+ + NADH + Pyruvate  (cytosol)
   Genes: WP_011680903.1 or STER_RS03055

3. beta-Alanyl-N(pai)-methyl-L-histidine hydrolase
   Anserine + H2O ⇌ 3-Methylhistidine + beta-alanine  (cytosol)
   Genes: STER_RS03340

4. N-Acetyl-beta-alanine amidohydrolase
   H2O + N-Acetyl-beta-alanine ⇌ Acetate + beta-alanine  (cytosol)
   Genes: STER_RS02635 or WP_011680844.1

5. Aminobutyraldehyde Dehydrogenase, EC 1.2.1.-, 1.2.1.19, 1.2.1.3
   4-Aminobutanal + H2O + NAD+ → 4-Aminobutanoate + 2 H+ + NADH  (cytosol)
   Genes: (WP_014622017.1 or WP_014727733.1) or (WP_011681318.1 or STER_RS06290)
   Rhea 19108; KEGG R02549; MetaNetX MNXR95191

6. 4-Aminobutyraldehyde:nad[c]+ oxidoreductase, EC 1.2.1.3
   4-Aminobutanal + H2O + NADP+ ⇌ 4-Aminobutanoate + 2 H+ + NADPH  (cytosol)
   Genes: WP_014727733.1 or WP_014622017.1
   MetaNetX MNXR14923

7. beta-Alanyl-CoA cmmonia-lyase
   beta-Alanyl-CoA ⇌ H+ + Ammonium + acryloyl-CoA(4-)  (cytosol)
   Genes: STER_RS08760 or argH [WP_002953530.1]

8. Beta-Aminopropion Aldehyde:NAD+ Oxidoreductase
   beta-Aminopropion aldehyde + H2O + NAD+ → beta-alanine + 2 H+ + NADH  (cytosol)
   Genes: WP_014727733.1 or WP_014622017.1
   MetaNetX MNXR95891

Genes: WP_014621437.1, WP_014622017.1, WP_014727733.1, WP_011681318.1, STER_RS06290, STER_RS08760, argH, STER_RS03340, WP_011680903.1, STER_RS03055, STER_RS02635, WP_011680844.1

Subsystem: Beta-alanine metabolism